UTP and CTP dephosphorylation I in an organism or community that the file does not name
Subsystem of PC (cumbof/muODE), a genome-scale metabolic model of an organism or community that the file does not name. It holds 19 reactions and 4 genes.

1. ATP phosphohydrolase (protein-secreting), EC 7.1.2.2
   H2O + ATP → H+ + ADP + Phosphate  (cytosol)
   Genes: CP102288_1_644

2. Adenosine 5'-monophosphate phosphohydrolase, EC 3.1.3.5
   H2O + AMP → Phosphate + Adenosine  (cytosol)
   Genes: CP102288_1_1616

3. Cytidine-5'-monophosphate phosphohydrolase, EC 3.1.3.5
   H2O + CMP → Phosphate + Cytidine  (cytosol)
   Genes: CP102288_1_1616

4. UTP:ammonia ligase(ADP-forming), EC 6.3.4.2
   ATP + NH3 + UTP → 2 H+ + ADP + Phosphate + CTP  (cytosol)
   Genes: CP102288_1_488

5. UTP:L-glutamine amido-ligase (ADP-forming), EC 6.3.4.2
   H2O + ATP + L-Glutamine + UTP → 2 H+ + ADP + Phosphate + L-Glutamate + CTP  (cytosol)
   Genes: CP102288_1_488

6. Uridine 5'-monophosphate phosphohydrolase, EC 3.1.3.5
   H2O + UMP → Phosphate + Uridine  (cytosol)
   Genes: CP102288_1_1616

7. Inosine 5'-monophosphate phosphohydrolase, EC 3.1.3.5
   H2O + IMP → Phosphate + Inosine  (cytosol)
   Genes: CP102288_1_1616

8. Guanosine 5'-monophosphate phosphohydrolase, EC 3.1.3.5
   H2O + GMP → Phosphate + Guanosine  (cytosol)
   Genes: CP102288_1_1616

9. Thymidylate 5'-phosphohydrolase, EC 3.1.3.5
   H2O + dTMP → Phosphate + Thymidine  (cytosol)
   Genes: CP102288_1_1616

10. dCDP nucleotidohydrolase, EC 3.6.1.9, 3.6.1.12, 3.6.1.65
   H2O + dCDP → 2 H+ + Phosphate + dCMP  (cytosol)
   Genes: CP102288_1_1097

11. 2'-Deoxycytidine 5'-monophosphate phosphohydrolase, EC 3.1.3.5
   H2O + dCMP → Phosphate + Deoxycytidine  (cytosol)
   Genes: CP102288_1_1616

12. 2'-Deoxyguanosine 5'-monophosphate phosphohydrolase, EC 3.1.3.5
   H2O + dGMP → Phosphate + Deoxyguanosine  (cytosol)
   Genes: CP102288_1_1616

13. 2'-Deoxyadenosine 5'-monophosphate phosphohydrolase, EC 3.1.3.5
   H2O + dAMP → Phosphate + Deoxyadenosine  (cytosol)
   Genes: CP102288_1_1616

14. 2'-Deoxyuridine 5'-monophosphate phosphohydrolase, EC 3.1.3.5
   H2O + dUMP → Phosphate + Deoxyuridine  (cytosol)
   Genes: CP102288_1_1616

15. Nicotinamide ribonucleotide phosphohydrolase, EC 3.1.3.5
   H2O + Nicotinamide ribonucleotide → Phosphate + N-Ribosylnicotinamide  (cytosol)
   Genes: CP102288_1_1616

16. Xanthosine 5'-phosphate phosphohydrolase, EC 3.1.3.5
   H2O + XMP → Phosphate + Xanthosine  (cytosol)
   Genes: CP102288_1_1616

17. Nicotinate D-ribonucleotide phosphohydrolase, EC 3.1.3.5
   H2O + Nicotinate ribonucleotide → Phosphate + Nicotinate D-ribonucleoside  (cytosol)
   Genes: CP102288_1_1616

18. 5'-ribonucleotide phosphohydrolase, EC 3.1.3.5
   H2O + 5'-Ribonucleotide → H+ + Phosphate + Ribonucleoside  (cytosol)
   Genes: CP102288_1_1616

19. 5'-nucleotidase (dIMP), EC 3.1.3.5
   H2O + dIMP → Phosphate + Deoxyinosine  (cytosol)
   Genes: CP102288_1_1616